AGORA2 Staphylococcus aureus subsp aureus 21305: genome-scale metabolic model of Staphylococcus aureus subsp aureus 21305 (version 2.01)
AGORA2 reconstructs the metabolism of human-associated microbes: drafts from KBase/ModelSEED refined with the DEMETER pipeline (Heinken et al. 2023, PMID 36658342).

The model has 1404 reactions, 1167 metabolites and 823 genes. Metabolites by compartment: cytosol 997, extracellular space 170.

Subsystems (reactions, genes):
- Transport, extracellular: 193, 147
- Exchange/demand reaction: 187, 111
- Glycerophospholipid metabolism: 160, 21
- Fatty acid synthesis: 124, 11
- Cell wall biosynthesis: 74, 29
- Nucleotide interconversion: 67, 30
- Valine, leucine, and isoleucine metabolism: 33, 26
- Glycolysis/gluconeogenesis: 32, 31
- Ubiquinone and other terpenoid-quinone biosynthesis: 24, 10
- Folate metabolism: 24, 20
- Citric acid cycle: 23, 21
- Pyrimidine synthesis: 23, 14
- Pyruvate metabolism: 22, 26
- Glycine, serine, alanine, and threonine metabolism: 22, 23
- Arginine and proline metabolism: 21, 26
- Pentose phosphate pathway: 20, 19
- Methionine and cysteine metabolism: 19, 20
- Peptide metabolism: 18, 3
- Histidine metabolism: 16, 14
- Vitamin B2 metabolism: 14, 13
- Aminosugar metabolism: 13, 16
- Reactions with no subsystem: 12, 19
- Vitamin B12 metabolism: 11, 3
- CoA synthesis: 11, 11
- Purine synthesis: 11, 12
- Phenylalanine metabolism: 11, 13
- Purine catabolism: 10, 9
- Heme synthesis: 10, 10
- Pyrimidine catabolism: 10, 4
- NAD metabolism: 10, 8
- Galactose metabolism: 9, 6
- Tryptophan metabolism: 9, 14
- Fatty acid oxidation: 9, 8
- Thiamine metabolism: 9, 9
- Lysine metabolism: 8, 8
- Alanine and aspartate metabolism: 8, 9
- Glutamate metabolism: 7, 8
- Drug metabolism: 7, 3
- Terpenoid backbone biosynthesis: 7, 5
- Glutathione metabolism: 6, 4
- Urea cycle: 6, 7
- Glyoxylate and dicarboxylate metabolism: 6, 9
- Propanoate metabolism: 5, 7
- Butanoate metabolism: 5, 5
- Biotin metabolism: 5, 7
- Cholesterol metabolism: 5, 4
- Squalene and cholesterol synthesis: 5, 5
- Fructose and mannose metabolism: 5, 5
- Starch and sucrose metabolism: 5, 3
- Unassigned: 5, 4
- Beta-alanine metabolism: 4, 3
- Nucleotide salvage pathway: 4, 4
- Vitamin B6 metabolism: 3, 4
- Pentose and glucuronate interconversions: 3, 3
- Tetrahydrobiopterin metabolism: 3, 2
- Naphthalene degradation: 3, 1
- Inositol phosphate metabolism: 3, 1
- Tyrosine metabolism: 3, 6
- ROS detoxification: 3, 8
- Polycyclic aromatic hydrocarbon degradation: 2, 1
- Methane metabolism: 2, 2
- Oxidative phosphorylation: 2, 5
- tRNA Charging: 2, 2
- Nitrogen metabolism: 2, 1
- Sulfur metabolism: 2, 4
- Benzoate degradation: 1, 1
- Aminobenzoate degradation: 1, 1
- Miscellaneous: 1, 0
- Selenoamino acid metabolism: 1, 1
- Biosynthesis of siderophore group nonribosomal peptides: 1, 1
- Lipoate metabolism: 1, 2
- Others: 1, 1